AGORA2 Bacillus cereus G9842: Beta-alanine metabolism
Organism: Bacillus cereus G9842
3 reactions and 3 genes.

1. Aminobutyraldehyde Dehydrogenase (ABUTD), EC 1.2.1.-, 1.2.1.19, 1.2.1.3
   4-Aminobutanal + Water + Nicotinamide adenine dinucleotide -> 4-Aminobutanoate + 2 proton + Nicotinamide adenine dinucleotide - reduced  (cytosol)
   Genes: 6666666.58845.peg.1187 or 6666666.58845.peg.3514

2. 4-Aminobutyraldehyde:nad[c]+ oxidoreductase (ABUTR), EC 1.2.1.3
   4-Aminobutanal + Water + Nicotinamide adenine dinucleotide phosphate <-> 4-Aminobutanoate + 2 proton + Nicotinamide adenine dinucleotide phosphate - reduced  (cytosol)
   Genes: 6666666.58845.peg.1187 or 6666666.58845.peg.3514

3. Aspartate 1-Decarboxylase (ASP1DC), EC 4.1.1.11, 4.1.1.15
   L-aspartate + proton -> beta-alanine + Carbon dioxide  (cytosol)
   Genes: 405531.7.1439.peg